One subsystem of Lactobacillus acidophilus ATCC 4796 (Tjmoutinho/Lactobacillus), a genome-scale metabolic model of Lactobacillus acidophilus ATCC 4796: 6 reactions and 5 genes.
The model file names no subsystems; reactions are grouped by the subsystem or pathway that their identifiers have in BiGG, VMH, KEGG or MetaCyc, so a group may be only a fragment of its pathway.

reaction | equation | compartment | EC | gene rule | PMID
ATP:thiamine diphosphotransferase | ATP + Thiamin ⇌ AMP + TPP + H+ | cytosol | 2.7.6.2 | 525306_._3_._peg_._1009 | -
ATP:thiamin-phosphate phosphotransferase | ATP + H+ + Thiamine phosphate ⇌ ADP + TPP | cytosol | 2.7.4.16 | 525306_._3_._peg_._871 | -
Thiamin hydrolase | H2O + Thiamin → H+ + Toxopyrimidine + 4-Methyl-5--2-hydroxyethyl-thiazole | cytosol | 3.5.99.2 | 525306_._3_._peg_._1612 | -
ATP:4-amino-5-hydroxymethyl-2-methylpyrimidine 5-phosphotransferase | ATP + Toxopyrimidine ⇌ ADP + H+ + 4-Amino-5-phosphomethyl-2-methylpyrimidine | cytosol | 2.7.1.49 | 525306_._3_._peg_._1678 | -
ATP:4-amino-2-methyl-5-phosphomethylpyrimidine phosphotransferase | ATP + H+ + 4-Amino-5-phosphomethyl-2-methylpyrimidine ⇌ ADP + 4-Amino-2-methyl-5-diphosphomethylpyrimidine | cytosol | 2.7.4.7 | 525306_._3_._peg_._1678 | -
1-Deoxy-D-xylulose-5-phosphate pyruvate-lyase (carboxylating) | Pyruvate + H+ + Glyceraldehyde3-phosphate → CO2 + 1-deoxy-D-xylulose5-phosphate | cytosol | 2.2.1.7 | 525306_._3_._peg_._1444 | -

Genes: 525306_._3_._peg_._1678, 525306_._3_._peg_._1009, 525306_._3_._peg_._1612, 525306_._3_._peg_._1444, 525306_._3_._peg_._871

Subsystem: Thiamine metabolism